Pseudomonas_E_iridis_S35_bc30_testmultiplegenomes (TheMEMOLab/SalmonMicrobialGenomeAtlas_SMGA): Reactions with no subsystem
Organism: an organism or community that the file does not name
25 reactions and 57 genes.

reaction | equation | compartment | EC | gene rule | PMID
ATP synthase (four protons for one ATP) | ADP [cytosol] + 4 proton [extracellular space] + hydrogenphosphate [cytosol] <=> ATP [cytosol] + Water [cytosol] + 3 proton [cytosol] | several | 3.6.3.14 | Pseudomonas_E_iridis_S35_bc30__testmultiplegenomes.RAST.CDS.5524 or Pseudomonas_E_iridis_S35_bc30__testmultiplegenomes.RAST.CDS.5523 or (Pseudomonas_E_iridis_S35_bc30__testmultiplegenomes.RAST.CDS.5528 and Pseudomonas_E_iridis_S35_bc30__testmultiplegenomes.RAST.CDS.5525 and Pseudomonas_E_iridis_S35_bc30__testmultiplegenomes.RAST.CDS.5529 and Pseudomonas_E_iridis_S35_bc30__testmultiplegenomes.RAST.CDS.5526 and Pseudomonas_E_iridis_S35_bc30__testmultiplegenomes.RAST.CDS.5527 and Pseudomonas_E_iridis_S35_bc30__testmultiplegenomes.RAST.CDS.5521) or Pseudomonas_E_iridis_S35_bc30__testmultiplegenomes.RAST.CDS.5522 | -
cytochrome-c oxidase (2 protons) | 2 Ferrocytochrome C + 2 proton + 0.5 O2 => 2 Ferricytochrome c + Water | cytosol | - | Pseudomonas_E_iridis_S35_bc30__testmultiplegenomes.RAST.CDS.5427 or Pseudomonas_E_iridis_S35_bc30__testmultiplegenomes.RAST.CDS.5431 or Pseudomonas_E_iridis_S35_bc30__testmultiplegenomes.RAST.CDS.5428 | -
cytochrome-c oxidase (H+/e- = 2) | 2 Ferrocytochrome C [cytosol] + 6 proton [cytosol] + 0.5 O2 [cytosol] => 2 Ferricytochrome c [cytosol] + Water [cytosol] + 4 proton [extracellular space] | several | 1.9.3.1 | Pseudomonas_E_iridis_S35_bc30__testmultiplegenomes.RAST.CDS.5427 and Pseudomonas_E_iridis_S35_bc30__testmultiplegenomes.RAST.CDS.5428 and Pseudomonas_E_iridis_S35_bc30__testmultiplegenomes.RAST.CDS.5431 | -
cytochrome oxidase bd (ubiquinol-8: 2 protons) | 2 proton [cytosol] + 0.5 O2 [cytosol] + Ubiquinol-8 [cytosol] => Water [cytosol] + 2 proton [extracellular space] + Ubiquinone-8 [cytosol] | several | - | Pseudomonas_E_iridis_S35_bc30__testmultiplegenomes.RAST.CDS.841 or (Pseudomonas_E_iridis_S35_bc30__testmultiplegenomes.RAST.CDS.797 and Pseudomonas_E_iridis_S35_bc30__testmultiplegenomes.RAST.CDS.796) or Pseudomonas_E_iridis_S35_bc30__testmultiplegenomes.RAST.CDS.840 or Pseudomonas_E_iridis_S35_bc30__testmultiplegenomes.RAST.CDS.842 or ((Pseudomonas_E_iridis_S35_bc30__testmultiplegenomes.RAST.CDS.587 or Pseudomonas_E_iridis_S35_bc30__testmultiplegenomes.RAST.CDS.3021) and (Pseudomonas_E_iridis_S35_bc30__testmultiplegenomes.RAST.CDS.588 or Pseudomonas_E_iridis_S35_bc30__testmultiplegenomes.RAST.CDS.3020)) or Pseudomonas_E_iridis_S35_bc30__testmultiplegenomes.RAST.CDS.843 or Pseudomonas_E_iridis_S35_bc30__testmultiplegenomes.RAST.CDS.3885 | -
enterochelin synthase | 3 (2,3-Dihydroxybenzoyl)adenylate + 3 L-seryl-AMP => 6 AMP + Enterochelin + 9 proton | cytosol | - | Pseudomonas_E_iridis_S35_bc30__testmultiplegenomes.RAST.CDS.1290 | -
formate dehydrogenase (quinone-8: 2 protons) | Formate [cytosol] + 3 proton [cytosol] + Ubiquinone-8 [cytosol] => Carbon dioxide [cytosol] + 2 proton [extracellular space] + Ubiquinol-8 [cytosol] | several | 1.2.2.1 | Pseudomonas_E_iridis_S35_bc30__testmultiplegenomes.RAST.CDS.2718 and (Pseudomonas_E_iridis_S35_bc30__testmultiplegenomes.RAST.CDS.2722 or Pseudomonas_E_iridis_S35_bc30__testmultiplegenomes.RAST.CDS.2721 or Pseudomonas_E_iridis_S35_bc30__testmultiplegenomes.RAST.CDS.2720) and Pseudomonas_E_iridis_S35_bc30__testmultiplegenomes.RAST.CDS.2719 | -
FMNH2-dependent monooxygenase | Reduced FMN + Isethionic acid + O2 => FMN + glycolaldehyde + Water + proton + Sulfite | cytosol | 1.14.14.5 | Pseudomonas_E_iridis_S35_bc30__testmultiplegenomes.RAST.CDS.63 | -
bio1 | 0.00280616 10-Formyltetrahydrofolate + 0.00280616 2-Demethylmenaquinone 8 + 0.00280616 5-Methyltetrahydrofolate + 0.00280616 acyl carrier protein + 0.0250106 Peptidoglycan polymer (n subunits) + 0.00280616 Adenosylcobalamin + 0.427934 L-alanine + 0.00280616 S-Adenosyl-L-methionine + 0.246697 L-arginine + 0.200831 L-asparagine + 0.200831 L-aspartate + 40.1102 ATP + 0.00280616 Biotin + 0.00280616 calcium(2+) + 0.00280616 Chloride + 0.0311453 cardiolipin (tetraoctadecanoyl, n-C18:0) + 0.00280616 Coenzyme A + 0.00280616 Co2+ + 0.0250106 core oligosaccharide lipid A + 0.0841036 CTP + 0.00280616 Cu2+ + 0.0761465 L-cysteine + 0.0134242 dATP + 0.0186145 dCTP + 0.0186145 dGTP + DNA replication + 0.0134242 dTTP + 0.00280616 Flavin adenine dinucleotide oxidized + 0.00280616 Fe2+ + 0.00280616 Fe3+ + 0.00280616 FMN + 0.219088 L-glutamine + 0.219088 L-glutamate + 0.50987 Glycine + 0.00280616 Reduced glutathione + 0.135407 GTP + 35.5403 Water + 0.0792636 L-histidine + 0.241799 L-isoleucine + 0.00280616 potassium + 0.375389 L-leucine + 0.285438 L-lysine + 0.127801 L-methionine + 0.00280616 magnesium + 0.00280616 Mn2+ + 0.00280616 Menaquinone 8 + 0.00280616 Nicotinamide adenine dinucleotide + 0.00280616 Nicotinamide adenine dinucleotide phosphate + 0.0311453 phosphatidylethanolamine (dioctadecanoyl, n-C18:0) + 0.0311453 Phosphatidylglycerol (dioctadecanoyl, n-C18:0) + 0.154519 L-phenylalanine + 0.00280616 Protoheme + 0.184355 L-proline + Protein biosynthesis + 0.00280616 Putrescine + 0.00280616 Pyridoxal 5-phosphate + 0.00280616 Ubiquinone-8 + 0.00280616 Riboflavin + RNA transcription + 0.179456 L-serine + 0.00280616 Siroheme + 0.00280616 sulfate + 0.00280616 Spermidine + 0.00280616 5,6,7,8-Tetrahydrofolate + 0.00280616 Thiamine diphosphate + 0.211073 L-threonine + 0.0472019 L-tryptophan + 0.120677 L-tyrosine + 0.00280616 UDP-N-acetyl-alpha-D-glucosamine(2-) + 0.0250106 Undecaprenyl diphosphate + 0.0908319 UTP + 0.352233 L-valine + 0.00280616 Zinc => 0.0250106 Peptidoglycan polymer (n-1 subunits) + 40 ADP + 0.00280616 apoprotein + Produced biomass + 0.00280616 Cobinamide + 0.00280616 5,6-Dimethylbenzimidazole + 40 proton + 39.9972 hydrogenphosphate + 0.484595 Diphosphate | cytosol | - | - | -
FMNH2-dependent monooxygenase (methanesulfonate) | Reduced FMN + methanesulfonate + O2 => formaldehyde + FMN + Water + proton + Sulfite | cytosol | 1.14.14.34, 1.14.14.5, 1.14.14. | Pseudomonas_E_iridis_S35_bc30__testmultiplegenomes.RAST.CDS.63 | -
FMNH2-dependent monooxygenase (ethanesulfonate) | ethanesulfonate + Reduced FMN + O2 => Acetaldehyde + FMN + Water + proton + Sulfite | cytosol | - | Pseudomonas_E_iridis_S35_bc30__testmultiplegenomes.RAST.CDS.63 | -
FMNH2-dependent monooxygenase (butanesulfonate) | butanesulfonate + Reduced FMN + O2 => Butanal + FMN + Water + proton + Sulfite | cytosol | 1.14.14.5 | Pseudomonas_E_iridis_S35_bc30__testmultiplegenomes.RAST.CDS.63 | -
FMNH2-dependent monooxygenase (sulfoacetate) | Reduced FMN + O2 + sulfoacetate => FMN + glyoxylate + Water + proton + Sulfite | cytosol | - | Pseudomonas_E_iridis_S35_bc30__testmultiplegenomes.RAST.CDS.63 | -
ferredoxin oxidoreductase | Reduced ferredoxin + Nicotinamide adenine dinucleotide phosphate <=> Oxidized ferredoxin + proton + Nicotinamide adenine dinucleotide phosphate - reduced | cytosol | - | Pseudomonas_E_iridis_S35_bc30__testmultiplegenomes.RAST.CDS.4302 or Pseudomonas_E_iridis_S35_bc30__testmultiplegenomes.RAST.CDS.592 | -
hydrogenase (ubiquinone-8: 2 protons) | Hydrogen [cytosol] + 2 proton [cytosol] + Ubiquinone-8 [cytosol] => 2 proton [extracellular space] + Ubiquinol-8 [cytosol] | several | - | Pseudomonas_E_iridis_S35_bc30__testmultiplegenomes.RAST.CDS.587 or Pseudomonas_E_iridis_S35_bc30__testmultiplegenomes.RAST.CDS.3021 | -
NADH dehydrogenase (ubiquinone-8 ) | proton + Nicotinamide adenine dinucleotide - reduced + Ubiquinone-8 => Nicotinamide adenine dinucleotide + Ubiquinol-8 | cytosol | - | Pseudomonas_E_iridis_S35_bc30__testmultiplegenomes.RAST.CDS.654 or (Pseudomonas_E_iridis_S35_bc30__testmultiplegenomes.RAST.CDS.5483 or Pseudomonas_E_iridis_S35_bc30__testmultiplegenomes.RAST.CDS.2516 or Pseudomonas_E_iridis_S35_bc30__testmultiplegenomes.RAST.CDS.5484 or Pseudomonas_E_iridis_S35_bc30__testmultiplegenomes.RAST.CDS.3812 or Pseudomonas_E_iridis_S35_bc30__testmultiplegenomes.RAST.CDS.3361) or (Pseudomonas_E_iridis_S35_bc30__testmultiplegenomes.RAST.CDS.3491 or Pseudomonas_E_iridis_S35_bc30__testmultiplegenomes.RAST.CDS.3645) | -
NADH dehydrogenase (ubiquinone-8 & 3.5 protons) | 4.5 proton [cytosol] + Nicotinamide adenine dinucleotide - reduced [cytosol] + Ubiquinone-8 [cytosol] => 3.5 proton [extracellular space] + Nicotinamide adenine dinucleotide [cytosol] + Ubiquinol-8 [cytosol] | several | 1.6.5.3 | Pseudomonas_E_iridis_S35_bc30__testmultiplegenomes.RAST.CDS.1965 and Pseudomonas_E_iridis_S35_bc30__testmultiplegenomes.RAST.CDS.1964 and Pseudomonas_E_iridis_S35_bc30__testmultiplegenomes.RAST.CDS.1960 and Pseudomonas_E_iridis_S35_bc30__testmultiplegenomes.RAST.CDS.1955 and Pseudomonas_E_iridis_S35_bc30__testmultiplegenomes.RAST.CDS.1959 and Pseudomonas_E_iridis_S35_bc30__testmultiplegenomes.RAST.CDS.1962 and Pseudomonas_E_iridis_S35_bc30__testmultiplegenomes.RAST.CDS.1956 and Pseudomonas_E_iridis_S35_bc30__testmultiplegenomes.RAST.CDS.1966 and Pseudomonas_E_iridis_S35_bc30__testmultiplegenomes.RAST.CDS.1963 and Pseudomonas_E_iridis_S35_bc30__testmultiplegenomes.RAST.CDS.1958 and Pseudomonas_E_iridis_S35_bc30__testmultiplegenomes.RAST.CDS.1965 and Pseudomonas_E_iridis_S35_bc30__testmultiplegenomes.RAST.CDS.1961 and Pseudomonas_E_iridis_S35_bc30__testmultiplegenomes.RAST.CDS.1967 and Pseudomonas_E_iridis_S35_bc30__testmultiplegenomes.RAST.CDS.1957 | -
NADH dehydrogenase (demethylmenaquinone-8 & 0 protons) | 2-Demethylmenaquinone 8 + proton + Nicotinamide adenine dinucleotide - reduced => 2-Demethylmenaquinol 8 + Nicotinamide adenine dinucleotide | cytosol | - | Pseudomonas_E_iridis_S35_bc30__testmultiplegenomes.RAST.CDS.654 | -
Nitrate reductase (Ubiquinol-8) | 2 proton [cytosol] + Nitrate [cytosol] + Ubiquinol-8 [cytosol] => Water [cytosol] + 2 proton [extracellular space] + Nitrite [cytosol] + Ubiquinone-8 [cytosol] | several | - | Pseudomonas_E_iridis_S35_bc30__testmultiplegenomes.RAST.CDS.3682 | -
nitrite Reductase (NADH) | 5 proton + 3 Nicotinamide adenine dinucleotide - reduced + Nitrite => 2 Water + 3 Nicotinamide adenine dinucleotide + Ammonium | cytosol | 1.7.1.15, 1.7.1.4 | Pseudomonas_E_iridis_S35_bc30__testmultiplegenomes.RAST.CDS.3680 and Pseudomonas_E_iridis_S35_bc30__testmultiplegenomes.RAST.CDS.3681 and Pseudomonas_E_iridis_S35_bc30__testmultiplegenomes.RAST.CDS.3682 | -
Nitrite reductase (NADP) | 5 proton + 3 Nicotinamide adenine dinucleotide phosphate - reduced + Nitrite => 2 Water + 3 Nicotinamide adenine dinucleotide phosphate + Ammonium | cytosol | 1.7.1.4 | Pseudomonas_E_iridis_S35_bc30__testmultiplegenomes.RAST.CDS.3681 or Pseudomonas_E_iridis_S35_bc30__testmultiplegenomes.RAST.CDS.3680 | -
polyphosphate kinase | ATP + Diphosphate => ADP + triphosphate(5-) | cytosol | - | Pseudomonas_E_iridis_S35_bc30__testmultiplegenomes.RAST.CDS.18 | -
polyphosphate kinase | ATP + hydrogenphosphate <=> ADP + Diphosphate | cytosol | - | Pseudomonas_E_iridis_S35_bc30__testmultiplegenomes.RAST.CDS.18 | -
cytochrome oxidase bd (menaquinol-8: 2 protons) | 2 proton [cytosol] + Menaquinol 8 [cytosol] + 0.5 O2 [cytosol] => Water [cytosol] + 2 proton [extracellular space] + Menaquinone 8 [cytosol] | several | - | (Pseudomonas_E_iridis_S35_bc30__testmultiplegenomes.RAST.CDS.3020 or Pseudomonas_E_iridis_S35_bc30__testmultiplegenomes.RAST.CDS.588) or Pseudomonas_E_iridis_S35_bc30__testmultiplegenomes.RAST.CDS.3885 or Pseudomonas_E_iridis_S35_bc30__testmultiplegenomes.RAST.CDS.843 or Pseudomonas_E_iridis_S35_bc30__testmultiplegenomes.RAST.CDS.841 or (Pseudomonas_E_iridis_S35_bc30__testmultiplegenomes.RAST.CDS.3021 or Pseudomonas_E_iridis_S35_bc30__testmultiplegenomes.RAST.CDS.587) or Pseudomonas_E_iridis_S35_bc30__testmultiplegenomes.RAST.CDS.797 or Pseudomonas_E_iridis_S35_bc30__testmultiplegenomes.RAST.CDS.840 or Pseudomonas_E_iridis_S35_bc30__testmultiplegenomes.RAST.CDS.842 or Pseudomonas_E_iridis_S35_bc30__testmultiplegenomes.RAST.CDS.796 | -
NADH dehydrogenase (menaquinone-8 & 0 protons) | proton + Menaquinone 8 + Nicotinamide adenine dinucleotide - reduced => Menaquinol 8 + Nicotinamide adenine dinucleotide | cytosol | - | Pseudomonas_E_iridis_S35_bc30__testmultiplegenomes.RAST.CDS.654 | -
Nitrate reductase (Menaquinol-8) | 2 proton [cytosol] + Menaquinol 8 [cytosol] + Nitrate [cytosol] => Water [cytosol] + 2 proton [extracellular space] + Menaquinone 8 [cytosol] + Nitrite [cytosol] | several | - | Pseudomonas_E_iridis_S35_bc30__testmultiplegenomes.RAST.CDS.3682 or Pseudomonas_E_iridis_S35_bc30__testmultiplegenomes.RAST.CDS.3680 | -